Cardiolipin Biosynthesis CL(14:0/a-21:0/23:0/a-25:0) (SMP0202914, PW204607)

Organism: Homo sapiens
Category: Metabolic

Summary:
Cardiolipin (CL) is an important component of the inner mitochondrial membrane where it constitutes about 20% of the total lipid composition. It is essential for the optimal function of numerous enzymes that are involved in mitochondrial energy metabolism (Wikipedia). Cardiolipin biosynthesis occurs mainly in the mitochondria, but there also exists an alternative synthesis route for CDP-diacylglycerol that takes place in the endoplasmic reticulum. This second route may supplement this pathway. All membrane-localized enzymes are coloured dark green in the image. First, dihydroxyacetone phosphate (or glycerone phosphate) from glycolysis is used by the cytosolic enzyme glycerol-3-phosphate dehydrogenase [NAD(+)] to synthesize sn-glycerol 3-phosphate. Second, the mitochondrial outer membrane enzyme glycerol-3-phosphate acyltransferase esterifies an acyl-group to the sn-1 position of sn-glycerol 3-phosphate to form 1-acyl-sn-glycerol 3-phosphate (lysophosphatidic acid or LPA). Third, the enzyme 1-acyl-sn-glycerol-3-phosphate acyltransferase converts LPA into phosphatidic acid (PA or 1,2-diacyl-sn-glycerol 3-phosphate) by esterifying an acyl-group to the sn-2 position of the glycerol backbone. PA is then transferred to the inner mitochondrial membrane to continue cardiolipin synthesis. Fourth, magnesium-dependent phosphatidate cytidylyltransferase catalyzes the conversion of PA into CDP-diacylglycerol. Fifth, CDP-diacylglycerol--glycerol-3-phosphate 3-phosphatidyltransferase synthesizes phosphatidylglycerophosphate (PGP). Sixth, phosphatidylglycerophosphatase and protein-tyrosine phosphatase dephosphorylates PGP to form phosphatidylglycerol (PG). Last, cardiolipin synthase catalyzes the synthesis of cardiolipin by transferring a phosphatidyl group from a second CDP-diacylglycerol to PG. It requires a divalent metal cation cofactor.

References:
PMID 16678169, PMID 21173190, PMID 22409430, PMID 16460752, PMID 24549054, PMID 7772607, PMID 14702039, PMID 17974005